A KEGG organism pathway
Organism: Sporolactobacillus terrae (Prokaryotes > Bacteria > Bacilli > Sporolactobacillus)
Derived from the reference map by orthology, which does not show that the pathway is active here.

Reaction sequence 1:
(1) L-Glutamyl-tRNA(Glu) => (S)-4-Amino-5-oxopentanoate. L-Glutamyl-tRNA(Glu) + NADPH + H+ <=> (S)-4-Amino-5-oxopentanoate + tRNA(Glu) + NADP+ (R04109, EC 1.2.1.70). Catalysed by glutamyl-tRNA reductase: C0679_04990.
(2) (S)-4-Amino-5-oxopentanoate => 5-Aminolevulinate. 5-Aminolevulinate <=> (S)-4-Amino-5-oxopentanoate (R02272, EC 5.4.3.8). Catalysed by glutamate-1-semialdehyde 2,1-aminomutase: C0679_02915, hemL (C0679_10030), C0679_11755.
(3) 5-Aminolevulinate => Porphobilinogen. 2 5-Aminolevulinate <=> Porphobilinogen + 2 H2O (R00036, EC 4.2.1.24). Catalysed by porphobilinogen synthase: C0679_05005.
(4) Porphobilinogen => Hydroxymethylbilane. 4 Porphobilinogen + H2O <=> Hydroxymethylbilane + 4 Ammonia (R00084, EC 2.5.1.61). Catalysed by hydroxymethylbilane synthase: C0679_04995.
(5) Hydroxymethylbilane => Uroporphyrinogen III. Hydroxymethylbilane <=> Uroporphyrinogen III + H2O (R03165, EC 4.2.1.75). Catalysed by uroporphyrinogen-III synthase: C0679_05000.
(6) Uroporphyrinogen III => Coproporphyrinogen III. Uroporphyrinogen III <=> Coproporphyrinogen III + 4 CO2 (R03197, EC 4.1.1.37). Catalysed by uroporphyrinogen decarboxylase: C0679_01400, C0679_05010.
(7) Coproporphyrinogen III => Coproporphyrin III. Coproporphyrinogen III + 3 Oxygen <=> Coproporphyrin III + 3 Hydrogen peroxide (R04178, EC 1.3.3.15). Catalysed by protoporphyrinogen/coproporphyrinogen III oxidase: hemG (C0679_01560).
(8) Coproporphyrin III => Fe-coproporphyrin III. Fe-coproporphyrin III + 2 H+ <=> Coproporphyrin III + Fe2+ (R11329, EC 4.99.1.9). Catalysed by protoporphyrin/coproporphyrin ferrochelatase: C0679_02085, hemH (C0679_05465).
(9) Fe-coproporphyrin III => Heme. Fe-coproporphyrin III + 2 Hydrogen peroxide <=> Heme + 2 CO2 + 4 H2O (R11522, EC 1.3.98.5). Catalysed by hydrogen peroxide-dependent heme synthase: C0679_14535.

Reaction sequence 2 (genes listed for only part of it):
(1) GTP => 2,5-Diamino-6-(5-phospho-D-ribosylamino)pyrimidin-4(3H)-one. GTP + 4 H2O <=> Formate + 2,5-Diamino-6-(5-phospho-D-ribosylamino)pyrimidin-4(3H)-one + 2 Orthophosphate (R00425, EC 3.5.4.25). Catalysed by 3,4-dihydroxy 2-butanone 4-phosphate synthase / GTP cyclohydrolase II: C0679_13360.
(2) 2,5-Diamino-6-(5-phospho-D-ribosylamino)pyrimidin-4(3H)-one => 5-Amino-6-(5'-phosphoribosylamino)uracil. 2,5-Diamino-6-(5-phospho-D-ribosylamino)pyrimidin-4(3H)-one + H2O <=> 5-Amino-6-(5'-phosphoribosylamino)uracil + Ammonia (R03459, EC 3.5.4.26). Catalysed by diaminohydroxyphosphoribosylaminopyrimidine deaminase / 5-amino-6-(5-phosphoribosylamino)uracil reductase: ribD (C0679_13370).
(3) 5-Amino-6-(5'-phosphoribosylamino)uracil => 5-Amino-6-(5'-phospho-D-ribitylamino)uracil. 5-Amino-6-(5'-phospho-D-ribitylamino)uracil + NADP+ <=> 5-Amino-6-(5'-phosphoribosylamino)uracil + NADPH + H+ (R03458, EC 1.1.1.193). Catalysed by diaminohydroxyphosphoribosylaminopyrimidine deaminase / 5-amino-6-(5-phosphoribosylamino)uracil reductase: ribD.
(4) 5-Amino-6-(5'-phospho-D-ribitylamino)uracil => 5-Amino-6-(1-D-ribitylamino)uracil. Reaction R07280. No gene is listed for this step.
(5) New starting compound: D-Ribulose 5-phosphate => L-3,4-Dihydroxybutan-2-one 4-phosphate. D-Ribulose 5-phosphate <=> L-3,4-Dihydroxybutan-2-one 4-phosphate + Formate (R07281, EC 4.1.99.12). Catalysed by 3,4-dihydroxy 2-butanone 4-phosphate synthase / GTP cyclohydrolase II: C0679_13360.
(6) 5-Amino-6-(1-D-ribitylamino)uracil + L-3,4-Dihydroxybutan-2-one 4-phosphate => 6,7-Dimethyl-8-(D-ribityl)lumazine. 5-Amino-6-(1-D-ribitylamino)uracil + L-3,4-Dihydroxybutan-2-one 4-phosphate <=> 6,7-Dimethyl-8-(D-ribityl)lumazine + 2 H2O + Orthophosphate (R04457, EC 2.5.1.78). Catalysed by 6,7-dimethyl-8-ribityllumazine synthase: C0679_13355.
(7) 6,7-Dimethyl-8-(D-ribityl)lumazine => Riboflavin. 2 6,7-Dimethyl-8-(D-ribityl)lumazine <=> Riboflavin + 5-Amino-6-(1-D-ribitylamino)uracil (R00066, EC 2.5.1.9). Catalysed by riboflavin synthase: C0679_13365.
(8) Riboflavin => FMN. ATP + Riboflavin <=> ADP + FMN (R00549, EC 2.7.1.26). Catalysed by riboflavin kinase / FMN adenylyltransferase: C0679_06945.
(9) FMN => FAD. ATP + FMN <=> Diphosphate + FAD (R00161, EC 2.7.7.2). Catalysed by riboflavin kinase / FMN adenylyltransferase: C0679_06945.

Reaction sequence 3:
(1) L-Glutamyl-tRNA(Glu) => (S)-4-Amino-5-oxopentanoate. Reaction R04109 (C0679_04990), as in step 1 of reaction sequence 1.
(2) (S)-4-Amino-5-oxopentanoate => 5-Aminolevulinate. Reaction R02272 (C0679_02915, hemL, C0679_11755), as in step 2 of reaction sequence 1.
(3) 5-Aminolevulinate => Porphobilinogen. Reaction R00036 (C0679_05005), as in step 3 of reaction sequence 1.
(4) Porphobilinogen => Hydroxymethylbilane. Reaction R00084 (C0679_04995), as in step 4 of reaction sequence 1.
(5) Hydroxymethylbilane => Uroporphyrinogen III. Reaction R03165 (C0679_05000), as in step 5 of reaction sequence 1.
(6) Uroporphyrinogen III => Precorrin 2. 2 S-Adenosyl-L-methionine + Uroporphyrinogen III <=> 2 S-Adenosyl-L-homocysteine + Precorrin 2 (R03194, EC 2.1.1.107). Catalysed by uroporphyrin-III C-methyltransferase: cobA (C0679_12470).
(7) Precorrin 2 => Sirohydrochlorin. Precorrin 2 + NAD+ <=> Sirohydrochlorin + NADH + H+ (R03947, EC 1.3.1.76). Catalysed by precorrin-2 dehydrogenase: C0679_12460.
(8) Sirohydrochlorin => Siroheme. Siroheme + 2 H+ <=> Fe2+ + Sirohydrochlorin (R02864, EC 4.99.1.4). Catalysed by sirohydrochlorin ferrochelatase: C0679_12465.

Reaction sequence 4:
(1) UMP <=> UDP. ATP + UMP <=> ADP + UDP (R00158, EC 2.7.4.22). Catalysed by uridylate kinase: C0679_06865.
(2) UDP <=> UTP. ATP + UDP <=> ADP + UTP (R00156, EC 2.7.4.6). Catalysed by nucleoside-diphosphate kinase: C0679_08205.
(3) UTP => CTP. ATP + UTP + Ammonia <=> ADP + Orthophosphate + CTP (R00571, EC 6.3.4.2). Catalysed by CTP synthase: C0679_14320. Alternatively: ATP + UTP + L-Glutamine + H2O <=> ADP + Orthophosphate + CTP + L-Glutamate (R00573, EC 6.3.4.2). Catalysed by CTP synthase: C0679_14320.
(4) CTP <=> CDP. ATP + CDP <=> ADP + CTP (R00570, EC 2.7.4.6). Catalysed by nucleoside-diphosphate kinase: C0679_08205.

Reaction sequence 5:
(1) L-Aspartate => Iminoaspartate. L-Aspartate + Oxygen <=> Iminoaspartate + Hydrogen peroxide (R00481, EC 1.4.3.16). Catalysed by L-aspartate oxidase: C0679_02960.
(2) Iminoaspartate => Quinolinate. Quinolinate + 2 H2O + Orthophosphate <=> Iminoaspartate + Glycerone phosphate (R04292, EC 2.5.1.72). Catalysed by quinolinate synthase: C0679_02970.
(3) Quinolinate => Nicotinate D-ribonucleotide. Nicotinate D-ribonucleotide + Diphosphate + CO2 <=> Quinolinate + 5-Phospho-alpha-D-ribose 1-diphosphate (R03348, EC 2.4.2.19). Catalysed by nicotinate-nucleotide pyrophosphorylase (carboxylating): C0679_02965.
(4) Nicotinate D-ribonucleotide => Deamino-NAD+. ATP + Nicotinate D-ribonucleotide <=> Diphosphate + Deamino-NAD+ (R03005, EC 2.7.7.18). Catalysed by nicotinate-nucleotide adenylyltransferase: nadD (C0679_09585).
(5) Deamino-NAD+ => NAD+. ATP + Deamino-NAD+ + L-Glutamine + H2O <=> AMP + Diphosphate + NAD+ + L-Glutamate (R00257, EC 6.3.5.1). Catalysed by NAD+ synthase (glutamine-hydrolysing): C0679_07605.

Reaction sequence 6:
(1) Pantothenate => D-4'-Phosphopantothenate. ATP + Pantothenate <=> ADP + D-4'-Phosphopantothenate (R03018, EC 2.7.1.33). Catalysed by type III pantothenate kinase: C0679_00420; type II pantothenate kinase: C0679_05155.
(2) D-4'-Phosphopantothenate => (R)-4'-Phosphopantothenoyl-L-cysteine. CTP + D-4'-Phosphopantothenate + L-Cysteine <=> CMP + Diphosphate + (R)-4'-Phosphopantothenoyl-L-cysteine (R04231, EC 6.3.2.5). Catalysed by phosphopantothenoylcysteine decarboxylase / phosphopantothenate---cysteine ligase: coaBC (C0679_06500).
(3) (R)-4'-Phosphopantothenoyl-L-cysteine => Pantetheine 4'-phosphate. (R)-4'-Phosphopantothenoyl-L-cysteine <=> Pantetheine 4'-phosphate + CO2 (R03269, EC 4.1.1.36). Catalysed by phosphopantothenoylcysteine decarboxylase / phosphopantothenate---cysteine ligase: coaBC.
(4) Pantetheine 4'-phosphate => Dephospho-CoA. ATP + Pantetheine 4'-phosphate <=> Diphosphate + Dephospho-CoA (R03035, EC 2.7.7.3). Catalysed by pantetheine-phosphate adenylyltransferase: C0679_06225.
(5) Dephospho-CoA => CoA. ATP + Dephospho-CoA <=> ADP + CoA (R00130, EC 2.7.1.24). Catalysed by dephospho-CoA kinase: C0679_10370.

Reaction sequence 7:
(1) IMP => N6-(1,2-Dicarboxyethyl)-AMP. GTP + IMP + L-Aspartate <=> GDP + Orthophosphate + N6-(1,2-Dicarboxyethyl)-AMP (R01135, EC 6.3.4.4). Catalysed by adenylosuccinate synthase: C0679_15530.
(2) N6-(1,2-Dicarboxyethyl)-AMP => AMP. N6-(1,2-Dicarboxyethyl)-AMP <=> Fumarate + AMP (R01083, EC 4.3.2.2). Catalysed by adenylosuccinate lyase: C0679_13040.
(3) AMP => ADP. ATP + AMP <=> 2 ADP (R00127, EC 2.7.4.3). Catalysed by adenylate kinase: C0679_00780.
(4) ADP => ATP. ATP + NDP <=> ADP + Nucleoside triphosphate (R00331, EC 2.7.4.6). Catalysed by nucleoside-diphosphate kinase: C0679_08205.

Reaction sequence 8:
(1) Tetrahydrofolate => 5,10-Methylenetetrahydrofolate. 5,10-Methylenetetrahydrofolate + Glycine + H2O <=> Tetrahydrofolate + L-Serine (R00945, EC 2.1.2.1). Catalysed by glycine hydroxymethyltransferase: C0679_14255.
(2) 5,10-Methylenetetrahydrofolate <=> 5,10-Methenyltetrahydrofolate. 5,10-Methylenetetrahydrofolate + NADP+ <=> 5,10-Methenyltetrahydrofolate + NADPH (R01220, EC 1.5.1.5). Catalysed by methylenetetrahydrofolate dehydrogenase (NADP+) / methenyltetrahydrofolate cyclohydrolase: C0679_07780, C0679_08840.
(3) 5,10-Methenyltetrahydrofolate <=> 10-Formyltetrahydrofolate. 5,10-Methenyltetrahydrofolate + H2O <=> 10-Formyltetrahydrofolate + H+ (R01655, EC 3.5.4.9). Catalysed by methylenetetrahydrofolate dehydrogenase (NADP+) / methenyltetrahydrofolate cyclohydrolase: C0679_07780, C0679_08840; methenyltetrahydrofolate cyclohydrolase: C0679_07785.
(4) 10-Formyltetrahydrofolate => Tetrahydrofolate. Tetrahydrofolate + Formate + ATP <=> ADP + Orthophosphate + 10-Formyltetrahydrofolate (R00943, EC 6.3.4.3). Catalysed by formate--tetrahydrofolate ligase: C0679_07490.

Reaction sequence 9:
(1) Octanoyl-[acp] => [Glycine cleavage system H]-N6-octanoyl-L-lysine. Octanoyl-[acp] + Glycine cleavage system H <=> [Glycine cleavage system H]-N6-octanoyl-L-lysine + Acyl-carrier protein (R12428, EC 2.3.1.181). Catalysed by lipoyl(octanoyl) transferase: C0679_05205.
(2) [Glycine cleavage system H]-N6-octanoyl-L-lysine => Dihydrolipoylprotein. [Glycine cleavage system H]-N6-octanoyl-L-lysine + [Fe-S] cluster scaffold protein carrying a [4Fe-4S]2+ cluster + 2 S-Adenosyl-L-methionine + 2 Reduced [2Fe-2S] ferredoxin + 8 H+ <=> Dihydrolipoylprotein + [Fe-S] cluster scaffold protein + 2 Hydrogen sulfide + 4 Fe2+ + 2 L-Methionine + 2 5'-Deoxyadenosine + 2 Oxidized [2Fe-2S] ferredoxin (R12424, EC 2.8.1.8). Catalysed by lipoyl synthase: lipA (C0679_05210).
(3) Dihydrolipoylprotein => Enzyme N6-(dihydrolipoyl)lysine. Dihydrolipoylprotein + Lipoyl-carrier protein E2 <=> Glycine cleavage system H + Enzyme N6-(dihydrolipoyl)lysine (R12432, EC 2.3.1.204). Catalysed by lipoyl-[GcvH]:protein N-lipoyltransferase: C0679_14455.

Reaction sequence 10 (genes listed for only part of it):
(1) L-Glutamate => L-Glutamyl-tRNA(Glu). tRNA(Glu) + L-Glutamate + ATP <=> L-Glutamyl-tRNA(Glu) + Diphosphate + AMP (R05578, EC 6.1.1.24). Catalysed by nondiscriminating glutamyl-tRNA synthetase: C0679_00545.
(2) L-Glutamyl-tRNA(Glu) => (S)-4-Amino-5-oxopentanoate. Reaction R04109 (C0679_04990), as in step 1 of reaction sequence 1.
(3) (S)-4-Amino-5-oxopentanoate => 5-Aminolevulinate. Reaction R02272 (C0679_02915, hemL, C0679_11755), as in step 2 of reaction sequence 1.
(4) 5-Aminolevulinate => Porphobilinogen. Reaction R00036 (C0679_05005), as in step 3 of reaction sequence 1.
(5) Porphobilinogen => Hydroxymethylbilane. Reaction R00084 (C0679_04995), as in step 4 of reaction sequence 1.
(6) Hydroxymethylbilane => Uroporphyrinogen III. Reaction R03165 (C0679_05000), as in step 5 of reaction sequence 1.
(7) Uroporphyrinogen III => Coproporphyrinogen III. Reaction R03197 (C0679_01400, C0679_05010), as in step 6 of reaction sequence 1.
(8) Coproporphyrinogen III => Protoporphyrinogen IX. Reaction R03220 or R06895. No gene is listed for this step.
(9) Protoporphyrinogen IX => Protoporphyrin. Protoporphyrinogen IX + 3 Oxygen <=> Protoporphyrin + 3 Hydrogen peroxide (R03222, EC 1.3.3.4). Catalysed by protoporphyrinogen/coproporphyrinogen III oxidase: hemG.
(10) Protoporphyrin => Heme. Protoporphyrin + Fe2+ <=> Heme + 2 H+ (R00310, EC 4.98.1.1). Catalysed by protoporphyrin/coproporphyrin ferrochelatase: C0679_02085, hemH.

Reaction sequence 11 (genes listed for only part of it):
(1) Chorismate <=> Isochorismate (R01717, EC 5.4.4.2). Catalysed by menaquinone-specific isochorismate synthase: C0679_07645.
(2) Isochorismate => 2-Succinyl-5-enolpyruvyl-6-hydroxy-3-cyclohexene-1-carboxylate. Isochorismate + 2-Oxoglutarate <=> 2-Succinyl-5-enolpyruvyl-6-hydroxy-3-cyclohexene-1-carboxylate + CO2 (R08165, EC 2.2.1.9). Catalysed by 2-succinyl-5-enolpyruvyl-6-hydroxy-3-cyclohexene-1-carboxylate synthase: C0679_07650.
(3) 2-Succinyl-5-enolpyruvyl-6-hydroxy-3-cyclohexene-1-carboxylate => (1R,6R)-6-Hydroxy-2-succinylcyclohexa-2,4-diene-1-carboxylate. 2-Succinyl-5-enolpyruvyl-6-hydroxy-3-cyclohexene-1-carboxylate <=> (1R,6R)-6-Hydroxy-2-succinylcyclohexa-2,4-diene-1-carboxylate + Pyruvate (R08166, EC 4.2.99.20). Catalysed by 2-succinyl-6-hydroxy-2,4-cyclohexadiene-1-carboxylate synthase: menH (C0679_07655).
(4) (1R,6R)-6-Hydroxy-2-succinylcyclohexa-2,4-diene-1-carboxylate => 2-Succinylbenzoate. 2-Succinylbenzoate + H2O <=> (1R,6R)-6-Hydroxy-2-succinylcyclohexa-2,4-diene-1-carboxylate (R04031, EC 4.2.1.113). Catalysed by o-succinylbenzoate synthase: menC (C0679_07660).
(5) 2-Succinylbenzoate => 2-Succinylbenzoyl-CoA. ATP + 2-Succinylbenzoate + CoA <=> AMP + Diphosphate + 2-Succinylbenzoyl-CoA (R04030, EC 6.2.1.26). Catalysed by o-succinylbenzoate---CoA ligase: menE (C0679_14640).
(6) 2-Succinylbenzoyl-CoA => 1,4-Dihydroxy-2-naphthoyl-CoA. 2-Succinylbenzoyl-CoA <=> 1,4-Dihydroxy-2-naphthoyl-CoA + H2O (R07263, EC 4.1.3.36). Catalysed by naphthoate synthase: C0679_14635.
(7) 1,4-Dihydroxy-2-naphthoyl-CoA => 1,4-Dihydroxy-2-naphthoate. Reaction R07262. No gene is listed for this step.
(8) 1,4-Dihydroxy-2-naphthoate + all-trans-Polyprenyl diphosphate => Demethylmenaquinol. all-trans-Polyprenyl diphosphate + 1,4-Dihydroxy-2-naphthoate <=> Demethylmenaquinol + Diphosphate + CO2 (R10757, EC 2.5.1.74). Catalysed by 1,4-dihydroxy-2-naphthoate polyprenyltransferase: C0679_05530.
(9) Demethylmenaquinol => Menaquinol. Demethylmenaquinol + S-Adenosyl-L-methionine <=> Menaquinol + S-Adenosyl-L-homocysteine (R09736, EC 2.1.1.163). Catalysed by demethylmenaquinone methyltransferase / 2-methoxy-6-polyprenyl-1,4-benzoquinol methylase: C0679_08215.

Reaction sequence 12 (genes listed for only part of it):
(1) Malonyl-[acyl-carrier protein] => Malonyl-[acp] methyl ester. Reaction R09543. No gene is listed for this step.
(2) Malonyl-[acp] methyl ester => 3-Ketoglutaryl-[acp] methyl ester. Malonyl-[acp] methyl ester + Malonyl-[acyl-carrier protein] <=> 3-Ketoglutaryl-[acp] methyl ester + CO2 + Acyl-carrier protein (R10115, EC 2.3.1.179). Catalysed by 3-oxoacyl-[acyl-carrier-protein] synthase II: fabF (C0679_05695).
(3) 3-Ketoglutaryl-[acp] methyl ester => 3-Hydroxyglutaryl-[acp] methyl ester. 3-Ketoglutaryl-[acp] methyl ester + NADPH + H+ <=> 3-Hydroxyglutaryl-[acp] methyl ester + NADP+ (R10116, EC 1.1.1.100). Catalysed by 3-oxoacyl-[acyl-carrier protein] reductase: C0679_06585, fabG (C0679_07005).
(4) 3-Hydroxyglutaryl-[acp] methyl ester => Enoylglutaryl-[acp] methyl ester. 3-Hydroxyglutaryl-[acp] methyl ester <=> Enoylglutaryl-[acp] methyl ester + H2O (R10117, EC 4.2.1.59). Catalysed by 3-hydroxyacyl-[acyl-carrier-protein] dehydratase: fabZ (C0679_02230).
(5) Enoylglutaryl-[acp] methyl ester => Glutaryl-[acp] methyl ester. Enoylglutaryl-[acp] methyl ester + NADPH + H+ <=> Glutaryl-[acp] methyl ester + NADP+ (R10118, EC 1.3.1.10). Catalysed by enoyl-[acyl-carrier protein] reductase I: C0679_05850.
(6) Glutaryl-[acp] methyl ester => 3-Ketopimeloyl-[acp] methyl ester. Glutaryl-[acp] methyl ester + Malonyl-[acyl-carrier protein] <=> 3-Ketopimeloyl-[acp] methyl ester + CO2 + Acyl-carrier protein (R10119, EC 2.3.1.179). Catalysed by 3-oxoacyl-[acyl-carrier-protein] synthase II: fabF.
(7) 3-Ketopimeloyl-[acp] methyl ester => 3-Hydroxypimeloyl-[acp] methyl ester. 3-Ketopimeloyl-[acp] methyl ester + NADPH + H+ <=> 3-Hydroxypimeloyl-[acp] methyl ester + NADP+ (R10120, EC 1.1.1.100). Catalysed by 3-oxoacyl-[acyl-carrier protein] reductase: C0679_06585, fabG.
(8) 3-Hydroxypimeloyl-[acp] methyl ester => Enoylpimeloyl-[acp] methyl ester. 3-Hydroxypimeloyl-[acp] methyl ester <=> Enoylpimeloyl-[acp] methyl ester + H2O (R10121, EC 4.2.1.59). Catalysed by 3-hydroxyacyl-[acyl-carrier-protein] dehydratase: fabZ.
(9) Enoylpimeloyl-[acp] methyl ester => Pimeloyl-[acyl-carrier protein] methyl ester. Enoylpimeloyl-[acp] methyl ester + NADPH + H+ <=> Pimeloyl-[acyl-carrier protein] methyl ester + NADP+ (R10122, EC 1.3.1.10). Catalysed by enoyl-[acyl-carrier protein] reductase I: C0679_05850.
(10) Pimeloyl-[acyl-carrier protein] methyl ester => Pimeloyl-[acyl-carrier protein]. Reaction R09725. No gene is listed for this step.

Reaction sequence 13 (genes listed for only part of it):
(1) L-Glutamine => Carbamoyl phosphate. 2 ATP + L-Glutamine + HCO3- + H2O <=> 2 ADP + Orthophosphate + L-Glutamate + Carbamoyl phosphate (R00575, EC 6.3.5.5). Catalysed by carbamoyl-phosphate synthase large subunit: C0679_06420, C0679_13895; carbamoyl-phosphate synthase small subunit: C0679_06415, C0679_13900.
(2) Carbamoyl phosphate => N-Carbamoyl-L-aspartate. Carbamoyl phosphate + L-Aspartate <=> Orthophosphate + N-Carbamoyl-L-aspartate (R01397, EC 2.1.3.2). Catalysed by aspartate carbamoyltransferase catalytic subunit: C0679_06410.
(3) N-Carbamoyl-L-aspartate => (S)-Dihydroorotate. Reaction R01993. No gene is listed for this step.
(4) (S)-Dihydroorotate => Orotate. (S)-Dihydroorotate + NAD+ <=> Orotate + H+ + NADH (R01869, EC 1.3.1.14). Catalysed by dihydroorotate dehydrogenase electron transfer subunit: C0679_02270, C0679_06425; dihydroorotate dehydrogenase (NAD+) catalytic subunit: C0679_02275, C0679_06430.
(5) Orotate + 5-Phospho-alpha-D-ribose 1-diphosphate => Orotidine 5'-phosphate. Orotidine 5'-phosphate + Diphosphate <=> Orotate + 5-Phospho-alpha-D-ribose 1-diphosphate (R01870, EC 2.4.2.10). Catalysed by orotate phosphoribosyltransferase: C0679_06440.
(6) Orotidine 5'-phosphate => UMP. Orotidine 5'-phosphate <=> UMP + CO2 (R00965, EC 4.1.1.23). Catalysed by orotidine-5'-phosphate decarboxylase: C0679_06435.

Further reactions:
* Adenylyl-[sulfur-carrier protein] => Thiocarboxy-[sulfur-carrier protein]. [Enzyme]-S-sulfanylcysteine + Adenylyl-[sulfur-carrier protein] + Reduced acceptor <=> AMP + Thiocarboxy-[sulfur-carrier protein] + [Enzyme]-cysteine + Acceptor (R07461, EC 2.8.1.4). Catalysed by tRNA uracil 4-sulfurtransferase: C0679_10565.
* 4-Amino-2-methyl-5-(phosphooxymethyl)pyrimidine => 4-Amino-5-hydroxymethyl-2-methylpyrimidine diphosphate. ATP + 4-Amino-2-methyl-5-(phosphooxymethyl)pyrimidine <=> ADP + 4-Amino-5-hydroxymethyl-2-methylpyrimidine diphosphate (R04509, EC 2.7.4.7). Catalysed by hydroxymethylpyrimidine/phosphomethylpyrimidine kinase: thiD (C0679_09135).
* 4-Amino-5-hydroxymethyl-2-methylpyrimidine diphosphate + 2-(2-Carboxy-4-methylthiazol-5-yl)ethyl phosphate => Thiamin monophosphate. 4-Amino-5-hydroxymethyl-2-methylpyrimidine diphosphate + 2-(2-Carboxy-4-methylthiazol-5-yl)ethyl phosphate <=> Thiamin monophosphate + Diphosphate + CO2 (R10712, EC 2.5.1.3). Catalysed by thiamine-phosphate pyrophosphorylase: C0679_09130.
* 2-Methoxy-6-all-trans-polyprenyl-1,4-benzoquinol => 5-Methoxy-2-methyl-3-(all-trans-polyprenyl)benzene-1,4-diol. S-Adenosyl-L-methionine + 2-Methoxy-6-all-trans-polyprenyl-1,4-benzoquinol <=> S-Adenosyl-L-homocysteine + 5-Methoxy-2-methyl-3-(all-trans-polyprenyl)benzene-1,4-diol (R09737, EC 2.1.1.201). Catalysed by demethylmenaquinone methyltransferase / 2-methoxy-6-polyprenyl-1,4-benzoquinol methylase: C0679_08215.
* Cob(II)yrinate a,c diamide => Adenosyl cobyrinate a,c diamide. 2 ATP + 2 Cob(II)yrinate a,c diamide + [Reduced NADPH---hemoprotein reductase] <=> 2 Triphosphate + 2 Adenosyl cobyrinate a,c diamide + [Oxidized NADPH---hemoprotein reductase] (R12184, EC 2.5.1.17). Catalysed by cob(I)alamin adenosyltransferase: C0679_13295.
* D-Fructose 6-phosphate => D-Mannose 6-phosphate. D-Mannose 6-phosphate <=> D-Fructose 6-phosphate (R00772, EC 5.3.1.8). Catalysed by mannose-6-phosphate isomerase: manA (C0679_04240).
* 7,8-Dihydroneopterin => 6-(Hydroxymethyl)-7,8-dihydropterin. 7,8-Dihydroneopterin <=> Glycolaldehyde + 6-(Hydroxymethyl)-7,8-dihydropterin (R03504, EC 4.1.2.25). Catalysed by dihydroneopterin aldolase / 2-amino-4-hydroxy-6-hydroxymethyldihydropteridine diphosphokinase: C0679_00440.
* 6-(Hydroxymethyl)-7,8-dihydropterin => Dihydropteroate. 6-(Hydroxymethyl)-7,8-dihydropterin + 4-Aminobenzoate <=> Dihydropteroate + H2O (R03066, EC 2.5.1.15). Catalysed by dihydropteroate synthase: folP (C0679_00435).
* 6-Hydroxymethyl-7,8-dihydropterin diphosphate => Dihydropteroate. 6-Hydroxymethyl-7,8-dihydropterin diphosphate + 4-Aminobenzoate <=> Diphosphate + Dihydropteroate (R03067, EC 2.5.1.15). Catalysed by dihydropteroate synthase: folP.
* Dihydropteroate => Dihydrofolate. ATP + Dihydropteroate + L-Glutamate <=> ADP + Orthophosphate + Dihydrofolate (R02237, EC 6.3.2.12, 6.3.2.17). Catalysed by dihydrofolate synthase / folylpolyglutamate synthase: C0679_09995.
* Dihydrofolate <=> Tetrahydrofolate. Tetrahydrofolate + NAD+ <=> Dihydrofolate + NADH + H+ (R00936, EC 1.5.1.3). Catalysed by dihydrofolate reductase: C0679_07530.
* Dihydrofolate <=> Tetrahydrofolate. Tetrahydrofolate + NADP+ <=> Dihydrofolate + NADPH + H+ (R00939, EC 1.5.1.3). Catalysed by dihydrofolate reductase: C0679_07530.
* D-Glucose 1-phosphate => UDP-glucose. UTP + D-Glucose 1-phosphate <=> Diphosphate + UDP-glucose (R00289, EC 2.7.7.9). Catalysed by UTP--glucose-1-phosphate uridylyltransferase: galU (C0679_02310), galU (C0679_02420).
* UDP-glucose => UDP-glucuronate. UDP-glucose + H2O + 2 NAD+ <=> UDP-glucuronate + 2 NADH + 2 H+ (R00286, EC 1.1.1.22). Catalysed by UDPglucose 6-dehydrogenase: C0679_03335.
* 2-Dehydropantoate => (R)-Pantoate. (R)-Pantoate + NADP+ <=> 2-Dehydropantoate + NADPH + H+ (R02472, EC 1.1.1.169). Catalysed by 2-dehydropantoate 2-reductase: C0679_01935, C0679_03220, C0679_10105, C0679_13950, C0679_15090.
* Thiamine => Thiamin diphosphate. ATP + Thiamine <=> AMP + Thiamin diphosphate (R00619, EC 2.7.6.2). Catalysed by thiamine pyrophosphokinase: C0679_06535.
* Dethiobiotin => Biotin. Dethiobiotin + Sulfur donor + 2 S-Adenosyl-L-methionine + 2 e- + 2 H+ <=> Biotin + 2 L-Methionine + 2 5'-Deoxyadenosine (R01078, EC 2.8.1.6). Catalysed by biotin synthase: C0679_13115.
* L-Valine <=> 3-Methyl-2-oxobutanoic acid. L-Valine + 2-Oxoglutarate <=> 3-Methyl-2-oxobutanoic acid + L-Glutamate (R01214, EC 2.6.1.42). Catalysed by branched-chain amino acid aminotransferase: C0679_08100, C0679_14600.
* 3-Aminopropanal => beta-Alanine. 3-Aminopropanal + NAD+ + H2O <=> beta-Alanine + NADH + H+ (R00904, EC 1.2.1.3). Catalysed by aldehyde dehydrogenase (NAD+): C0679_15045.
* [Lipoyl-carrier protein E2]-N6-octanoyl-L-lysine => Enzyme N6-(dihydrolipoyl)lysine. [Lipoyl-carrier protein E2]-N6-octanoyl-L-lysine + [Fe-S] cluster scaffold protein carrying a [4Fe-4S]2+ cluster + 2 S-Adenosyl-L-methionine + 2 Reduced [2Fe-2S] ferredoxin + 8 H+ <=> Enzyme N6-(dihydrolipoyl)lysine + [Fe-S] cluster scaffold protein + 2 Hydrogen sulfide + 4 Fe2+ + 2 L-Methionine + 2 5'-Deoxyadenosine + 2 Oxidized [2Fe-2S] ferredoxin (R12423, EC 2.8.1.8). Catalysed by lipoyl synthase: lipA.
* L-Glutamate => gamma-L-Glutamyl-L-cysteine. ATP + L-Glutamate + L-Cysteine <=> ADP + Orthophosphate + gamma-L-Glutamyl-L-cysteine (R00894, EC 6.3.2.2). Catalysed by glutamate---cysteine ligase: C0679_14375.
* D-Ribose 5-phosphate + D-Glyceraldehyde 3-phosphate + L-Glutamine => Pyridoxal phosphate. D-Ribose 5-phosphate + D-Glyceraldehyde 3-phosphate + L-Glutamine <=> Pyridoxal phosphate + L-Glutamate + 3 H2O + Orthophosphate (R10089, EC 4.3.3.6). Catalysed by pyridoxal 5'-phosphate synthase pdxS subunit: C0679_00050; pyridoxal 5'-phosphate synthase pdxT subunit: C0679_00055.
* Heme => Heme O. Heme + H2O + trans,trans-Farnesyl diphosphate <=> Heme O + Diphosphate (R07411, EC 2.5.1.141). Catalysed by heme o synthase: C0679_06180.
* Heme O => Heme A. Heme O + H2O + 2 Acceptor <=> Heme A + 2 Reduced acceptor (R07412, EC 1.17.99.9). Catalysed by heme a synthase: C0679_06170.
* GTP => 7,8-Dihydroneopterin 3'-triphosphate. GTP + H2O <=> 7,8-Dihydroneopterin 3'-triphosphate + Formate (R00424, EC 3.5.4.16). Catalysed by GTP cyclohydrolase IA: folE (C0679_08230).
* 4-Methyl-5-(2-phosphooxyethyl)thiazole + 4-Amino-5-hydroxymethyl-2-methylpyrimidine diphosphate => Thiamin monophosphate. 4-Amino-5-hydroxymethyl-2-methylpyrimidine diphosphate + 4-Methyl-5-(2-phosphooxyethyl)thiazole <=> Diphosphate + Thiamin monophosphate (R03223, EC 2.5.1.3). Catalysed by thiamine-phosphate pyrophosphorylase: C0679_09130.
* NAD+ => NADP+. ATP + NAD+ <=> ADP + NADP+ (R00104, EC 2.7.1.23). Catalysed by NAD+ kinase: C0679_05825.
* Dihydrofolate <=> Folate. Dihydrofolate + NAD+ <=> Folate + NADH + H+ (R02235, EC 1.5.1.3). Catalysed by dihydrofolate reductase: C0679_07530.
* Folate => Tetrahydrofolate. Tetrahydrofolate + 2 NAD+ <=> Folate + 2 NADH + 2 H+ (R00937, EC 1.5.1.3). Catalysed by dihydrofolate reductase: C0679_07530.
* Tetrahydrofolate <=> THF-L-glutamate. ATP + Tetrahydrofolate + L-Glutamate <=> ADP + Orthophosphate + THF-L-glutamate (R00942, EC 6.3.2.17). Catalysed by dihydrofolate synthase / folylpolyglutamate synthase: C0679_09995.
* Folate => Tetrahydrofolate. Tetrahydrofolate + 2 NADP+ <=> Folate + 2 NADPH + 2 H+ (R00940, EC 1.5.1.3). Catalysed by dihydrofolate reductase: C0679_07530.
* Dihydrofolate <=> Folate. Dihydrofolate + NADP+ <=> Folate + NADPH + H+ (R02236, EC 1.5.1.3). Catalysed by dihydrofolate reductase: C0679_07530.
* Thiamine => 5-(2-Hydroxyethyl)-4-methylthiazole + 4-Amino-5-hydroxymethyl-2-methylpyrimidine. Thiamine + H2O <=> 4-Amino-5-hydroxymethyl-2-methylpyrimidine + 5-(2-Hydroxyethyl)-4-methylthiazole + H+ (R02133, EC 3.5.99.2). Catalysed by thiaminase (transcriptional activator TenA): tenA (C0679_09145).
* 4-Amino-5-hydroxymethyl-2-methylpyrimidine => 4-Amino-2-methyl-5-(phosphooxymethyl)pyrimidine. ATP + 4-Amino-5-hydroxymethyl-2-methylpyrimidine <=> ADP + 4-Amino-2-methyl-5-(phosphooxymethyl)pyrimidine (R03471, EC 2.7.1.49). Catalysed by hydroxymethylpyrimidine/phosphomethylpyrimidine kinase: thiD.
* 5-(2-Hydroxyethyl)-4-methylthiazole => 4-Methyl-5-(2-phosphooxyethyl)thiazole. ATP + 5-(2-Hydroxyethyl)-4-methylthiazole <=> ADP + 4-Methyl-5-(2-phosphooxyethyl)thiazole (R04448, EC 2.7.1.50). Catalysed by hydroxyethylthiazole kinase: C0679_09140.
* Enzyme N6-(dihydrolipoyl)lysine <=> Enzyme N6-(lipoyl)lysine. Enzyme N6-(dihydrolipoyl)lysine + NAD+ <=> Enzyme N6-(lipoyl)lysine + NADH + H+ (R07618, EC 1.8.1.4). Catalysed by dihydrolipoyl dehydrogenase: lpdA (C0679_06120), lpdA (C0679_08595).
* Pyridoxal <=> Pyridoxal phosphate. ATP + Pyridoxal <=> ADP + Pyridoxal phosphate (R00174, EC 2.7.1.35). Catalysed by pyridoxine kinase: thiD (C0679_14735).
* L-Methionine => S-Adenosyl-L-methionine. Orthophosphate + Diphosphate + S-Adenosyl-L-methionine <=> ATP + L-Methionine + H2O (R00177, EC 2.5.1.6). Catalysed by S-adenosylmethionine synthetase: C0679_10705.
* Nicotinate => Nicotinate D-ribonucleotide. Nicotinate D-ribonucleotide + Diphosphate + ADP + Orthophosphate <=> Nicotinate + 5-Phospho-alpha-D-ribose 1-diphosphate + ATP + H2O + H+ (R01724, EC 6.3.4.21). Catalysed by nicotinate phosphoribosyltransferase: C0679_09010.
* Cob(I)alamin => Cobamide coenzyme. ATP + Cob(I)alamin <=> Triphosphate + Cobamide coenzyme (R01492, EC 2.5.1.17). Catalysed by cob(I)alamin adenosyltransferase: C0679_13295.
* Pyridoxine <=> Pyridoxine phosphate. ATP + Pyridoxine <=> ADP + Pyridoxine phosphate (R01909, EC 2.7.1.35). Catalysed by pyridoxine kinase: thiD.
* L-Cysteine => [Enzyme]-S-sulfanylcysteine. [Enzyme]-cysteine + L-Cysteine <=> [Enzyme]-S-sulfanylcysteine + L-Alanine (R07460, EC 2.8.1.7). Catalysed by cysteine desulfurase: C0679_02955, C0679_09725, C0679_10570.
* Octanoic acid => [Lipoyl-carrier protein E2]-N6-octanoyl-L-lysine. ATP + Octanoic acid + Lipoyl-carrier protein E2 <=> [Lipoyl-carrier protein E2]-N6-octanoyl-L-lysine + AMP + Diphosphate (R12429, EC 6.3.1.20). Catalysed by lipoate---protein ligase: C0679_05485.
* 7,8-Dihydrobiopterin => Tetrahydrobiopterin. Tetrahydrobiopterin + NADP+ <=> 7,8-Dihydrobiopterin + NADPH + H+ (R11765, EC 1.5.1.3). Catalysed by dihydrofolate reductase: C0679_07530.
* THF-polyglutamate <=> THF-polyglutamate. ATP + THF-polyglutamate(n) + L-Glutamate <=> ADP + Orthophosphate + THF-polyglutamate(n+1) (R04241, EC 6.3.2.17). Catalysed by dihydrofolate synthase / folylpolyglutamate synthase: C0679_09995.

This pathway is Biosynthesis of cofactors - Sporolactobacillus terrae.
KEGG pathway stea01240
Class: Pathway map

Modules complete in this genome:
* Riboflavin biosynthesis, plants and bacteria, GTP => riboflavin/FMN/FAD (M00125)
* Adenine ribonucleotide biosynthesis, IMP => ADP,ATP (M00049)
* Pyrimidine ribonucleotide biosynthesis, UMP => UDP/UTP,CDP/CTP (M00052)
* C1-unit interconversion, prokaryotes (M00140)
* NAD biosynthesis, aspartate => quinolinate => NAD (M00115)
* Coenzyme A biosynthesis, pantothenate => CoA (M00120)
* Siroheme biosynthesis, glutamyl-tRNA => siroheme (M00846)
* Lipoic acid biosynthesis, animals and bacteria, octanoyl-ACP => dihydrolipoyl-H => dihydrolipoyl-E2 (M00883)
* Heme biosynthesis, bacteria, glutamyl-tRNA => coproporphyrin III => heme (M00926)
* Pyridoxal phosphate biosynthesis, R5P + glyceraldehyde-3P + glutamine => pyridoxal-P (M00916)
